One subsystem of blankName (saracardoso/Metabolic_Models), a genome-scale metabolic model of Homo sapiens: 4034 reactions and 586 genes (part 11 of 20).

- guanosine [mitochondria] → guanosine [cytosol]. MAR05036, encoded by SLC29A1. PMID 12838422, 12006583, 14747464, 16595656, 17187757, 17279066, 7479738.
- guanosine [cytosol] → guanosine [extracellular]. MAR05037, encoded by SLC29A1 or SLC29A2. PMID 12838422, 12006583, 14747464, 16595656, 17187757, 17279066, 7479738. Closed in the default model.
- guanosine [extracellular] + Na+ [extracellular] → guanosine [cytosol] + Na+ [cytosol]. MAR05129, encoded by SLC28A2 or SLC28A3. PMID 12856181, 10772724. Closed in the default model.
- guanosine [cytosol] → guanosine [lysosome]. MAR07729, encoded by SLC29A3. Closed in the default model.
- guanosine [extracellular] + 2 Na+ [extracellular] → guanosine [cytosol] + 2 Na+ [cytosol]. MAR06360, encoded by SLC28A3. PMID 12856181. Closed in the default model.
- guanosine [extracellular] + H+ [extracellular] → guanosine [cytosol] + H+ [cytosol]. Guanosine Transport in via Proton Symport Reversible, encoded by SLC28A3. Closed in the default model.
- Pi [cytosol] + H+ [inner mitochondria] → H+ [mitochondria] + Pi [mitochondria]. MAR05043, encoded by SLC25A3. PMID 14598172, 18406340, 2670944, 8132483.
- mitoApo-[ACP] [cytosol] → mitoApo-[ACP] [mitochondria]. MAR05222, no gene assigned. Closed in the default model.
- STAR [mitochondria] → STAR [cytosol]. MAR05225, no gene assigned. Closed in the default model.
- STAR [cytosol] → STAR [lysosome]. MAR05224, no gene assigned. Closed in the default model.
- dTMP [cytosol] ⇌ dTMP [mitochondria]. MAR05304, no gene assigned. PMID 17124168.
- propanoyl-CoA [cytosol] → propanoyl-CoA [mitochondria]. MAR05361, no gene assigned. Closed in the default model.
- ADP [cytosol] + ATP [mitochondria] ⇌ ADP [mitochondria] + ATP [cytosol]. MAR06328, encoded by SLC25A5 or SLC25A4 or SLC25A6. PMID 1459, 18406340, 8132483, 14598172.
- ATP [mitochondria] + dATP [cytosol] → ATP [cytosol] + dATP [mitochondria]. MAR06338, encoded by SLC25A19. PMID 14598172.
- ATP [mitochondria] + dGTP [cytosol] → ATP [cytosol] + dGTP [mitochondria]. MAR06339, encoded by SLC25A19. PMID 14598172.
- ATP [mitochondria] + dUTP [cytosol] → ATP [cytosol] + dUTP [mitochondria]. MAR06340, encoded by SLC25A19. PMID 14598172.
- ADP [mitochondria] + dATP [cytosol] → ADP [cytosol] + dATP [mitochondria]. MAR06341, encoded by SLC25A19. PMID 14598172.
- ADP [mitochondria] + dGTP [cytosol] → ADP [cytosol] + dGTP [mitochondria]. MAR06342, encoded by SLC25A19. PMID 14598172.
- ADP [mitochondria] + dUTP [cytosol] → ADP [cytosol] + dUTP [mitochondria]. MAR06343, encoded by SLC25A19. PMID 14598172.
- 3-carboxy-alpha-chromanol [cytosol] ⇌ 3-carboxy-alpha-chromanol [mitochondria]. MAR06438, no gene assigned.
- gamma-carboxyethyl-hydroxychroman [mitochondria] → gamma-carboxyethyl-hydroxychroman [cytosol]. MAR06454, no gene assigned.
- 13-carboxy-gamma-tocopherol [cytosol] → 13-carboxy-gamma-tocopherol [mitochondria]. MAR06469, no gene assigned.
- FAD [mitochondria] + FADH2 [cytosol] ⇌ FAD [cytosol] + FADH2 [mitochondria]. MAR06513, no gene assigned.
- hydrogen-cyanide [cytosol] ⇌ hydrogen-cyanide [mitochondria]. MAR06517, no gene assigned.
- 4-hydroxybenzoate [cytosol] ⇌ 4-hydroxybenzoate [mitochondria]. MAR06890, no gene assigned.
- all-trans-decaprenyl-diphosphate [cytosol] ⇌ all-trans-decaprenyl-diphosphate [mitochondria]. MAR06902, no gene assigned.
- H+ [cytosol] → H+ [mitochondria]. MAR07638, encoded by SLC25A14 or UCP1 or SLC25A27 or UCP3 or UCP2. Closed in the default model.
- glyoxalate [cytosol] ⇌ glyoxalate [mitochondria]. MAR07708, no gene assigned.
- succinyl-CoA [cytosol] + H+ [inner mitochondria] → H+ [mitochondria] + succinyl-CoA [mitochondria]. MAR07757, encoded by DBI.
- SAH [cytosol] + SAM [mitochondria] ⇌ SAH [mitochondria] + SAM [cytosol]. MAR07769, encoded by SLC25A26. PMID 14674884.
- ATP [mitochondria] + dTTP [cytosol] → ATP [cytosol] + dTTP [mitochondria]. MAR07833, encoded by SLC25A19.
- ADP [mitochondria] + dTTP [cytosol] → ADP [cytosol] + dTTP [mitochondria]. MAR07834, encoded by SLC25A19.
- ADP [mitochondria] + dCTP [cytosol] → ADP [cytosol] + dCTP [mitochondria]. MAR07845, encoded by SLC25A19.
- ATP [mitochondria] + dCTP [cytosol] → ATP [cytosol] + dCTP [mitochondria]. MAR07846, encoded by SLC25A19.
- 10-formyl-THF-glu(5) [mitochondria] → 10-formyl-THF-glu(5) [cytosol]. MAR07914, no gene assigned. Closed in the default model.
- 10-formyl-THF-glu(5) [cytosol] → 10-formyl-THF-glu(5) [lysosome]. MAR07915, no gene assigned. Closed in the default model.
- 10-formyl-THF-glu(6) [mitochondria] → 10-formyl-THF-glu(6) [cytosol]. MAR07917, no gene assigned. Closed in the default model.
- 10-formyl-THF-glu(6) [cytosol] → 10-formyl-THF-glu(6) [lysosome]. MAR07918, no gene assigned. Closed in the default model.
- 10-formyl-THF-glu(7) [mitochondria] → 10-formyl-THF-glu(7) [cytosol]. MAR07923, no gene assigned.
- 10-formyl-THF-glu(7) [cytosol] → 10-formyl-THF-glu(7) [lysosome]. MAR07924, no gene assigned.
- vitamin D2 [cytosol] ⇌ vitamin D2 [mitochondria]. MAR07995, no gene assigned.
- 25-hydroxyvitamin D2 [cytosol] ⇌ 25-hydroxyvitamin D2 [mitochondria]. MAR07998, no gene assigned.
- (24R)-24,25-dihydroxycalciol [mitochondria] → (24R)-24,25-dihydroxycalciol [cytosol]. MAR08000, no gene assigned. Closed in the default model.
- (24R)-24,25-dihydroxycalciol [cytosol] → (24R)-24,25-dihydroxycalciol [extracellular]. MAR08007, no gene assigned. Closed in the default model.
- 24R,25-dihyoxyvitamin D2 [mitochondria] → 24R,25-dihyoxyvitamin D2 [cytosol]. MAR08001, no gene assigned. Closed in the default model.
- 24R,25-dihyoxyvitamin D2 [cytosol] → 24R,25-dihyoxyvitamin D2 [extracellular]. MAR08002, no gene assigned. Closed in the default model.
- calcidiol [cytosol] ⇌ calcidiol [mitochondria]. MAR08009, no gene assigned.
- L-3-amino-isobutanoate [mitochondria] → L-3-amino-isobutanoate [cytosol]. MAR08089, encoded by ABAT.
- L-3-amino-isobutanoate [cytosol] → L-3-amino-isobutanoate [extracellular]. MAR08090, no gene assigned. Closed in the default model.
- L-3-amino-isobutanoate [extracellular] + 2 Na+ [extracellular] ⇌ L-3-amino-isobutanoate [cytosol] + 2 Na+ [cytosol]. 3-Amino-Isobutyrate Transport, Sodium Symport, no gene assigned. PMID 21501141, 15058382, 18195088.
- H+ [extracellular] + L-3-amino-isobutanoate [extracellular] → H+ [cytosol] + L-3-amino-isobutanoate [cytosol]. 3-Amino-Isobutyrate Transport, Proton Symport, no gene assigned. PMID 21501141, 15058382, 18195088. Closed in the default model.
- pentaglutamyl-folate(THF) [mitochondria] → pentaglutamyl-folate(THF) [cytosol]. MAR08120, no gene assigned. Closed in the default model.
- pentaglutamyl-folate(THF) [cytosol] → pentaglutamyl-folate(THF) [lysosome]. MAR08119, no gene assigned. Closed in the default model.
- hexaglutamyl-folate(DHF) [mitochondria] → hexaglutamyl-folate(DHF) [cytosol]. MAR08122, no gene assigned. Closed in the default model.
- hexaglutamyl-folate(DHF) [cytosol] → hexaglutamyl-folate(DHF) [lysosome]. MAR08121, no gene assigned. Closed in the default model.
- hexaglutamyl-folate(THF) [mitochondria] → hexaglutamyl-folate(THF) [cytosol]. MAR08124, no gene assigned. Closed in the default model.
- hexaglutamyl-folate(THF) [cytosol] → hexaglutamyl-folate(THF) [lysosome]. MAR08123, no gene assigned. Closed in the default model.
- heptaglutamyl-folate(DHF) [mitochondria] → heptaglutamyl-folate(DHF) [cytosol]. MAR08126, no gene assigned.
- heptaglutamyl-folate(DHF) [cytosol] → heptaglutamyl-folate(DHF) [lysosome]. MAR08125, no gene assigned.
- heptaglutamyl-folate(THF) [mitochondria] → heptaglutamyl-folate(THF) [cytosol]. MAR08128, no gene assigned.
- heptaglutamyl-folate(THF) [cytosol] → heptaglutamyl-folate(THF) [lysosome]. MAR08127, no gene assigned.
- acetaldehyde [cytosol] → acetaldehyde [mitochondria]. MAR08356, no gene assigned. Closed in the default model.
- O2- [cytosol] → O2- [mitochondria]. MAR08411, no gene assigned. Closed in the default model.
- lactaldehyde [cytosol] → lactaldehyde [mitochondria]. MAR08505, no gene assigned. Closed in the default model.
- (R)-S-lactoylglutathione [cytosol] ⇌ (R)-S-lactoylglutathione [mitochondria]. MAR08510, no gene assigned.
- indole-3-acetaldehyde [cytosol] → indole-3-acetaldehyde [mitochondria]. MAR08562, no gene assigned. Closed in the default model.
- cob(II)alamin [cytosol] → cob(II)alamin [mitochondria]. MAR08614, encoded by MMAA.
- N-acetyl-L-aspartate [mitochondria] → N-acetyl-L-aspartate [cytosol]. MAR08627, no gene assigned. Closed in the default model.
- 3 Na+ [cytosol] + N-acetyl-L-aspartate [cytosol] → 3 Na+ [extracellular] + N-acetyl-L-aspartate [extracellular]. Transport of N-Acetyl-L-Aspartate, no gene assigned. PMID 15836629. Closed in the default model.
- corticosterone [cytosol] → corticosterone [mitochondria]. MAR08680, no gene assigned. Closed in the default model.
- hydroxypyruvate [cytosol] → hydroxypyruvate [mitochondria]. MAR08776, no gene assigned. Closed in the default model.
- thiocyanate [mitochondria] → thiocyanate [cytosol]. MAR08848, no gene assigned.
- thiocyanate [cytosol] ⇌ thiocyanate [extracellular]. MAR06514, no gene assigned.
- itaconate [cytosol] → itaconate [mitochondria]. MAR09174, no gene assigned. Closed in the default model.
- agmatine [cytosol] ⇌ agmatine [mitochondria]. MAR09194, no gene assigned.
- glycolate [mitochondria] ⇌ glycolate [cytosol]. MAR09675, no gene assigned.
- glycolate [cytosol] → glycolate [peroxisome]. MAR07705, no gene assigned. Closed in the default model.
- glycolate [cytosol] ⇌ glycolate [extracellular]. Diffusion of Glycolate, no gene assigned.
- indoleacetate [mitochondria] → indoleacetate [cytosol]. MAR09676, no gene assigned. Closed in the default model.
- indoleacetate [cytosol] ⇌ indoleacetate [extracellular]. Transport of Indole-3-Acetate, no gene assigned.
- L-1-pyrroline-3-hydroxy-5-carboxylate [mitochondria] → L-1-pyrroline-3-hydroxy-5-carboxylate [cytosol]. MAR09677, no gene assigned. Closed in the default model.
- 20-COOH-LTB4 [cytosol] ⇌ 20-COOH-LTB4 [peroxisome]. MAR01135, no gene assigned.
- 5-oxo-6-trans-LTB4 [cytosol] ⇌ 5-oxo-6-trans-LTB4 [peroxisome]. MAR01144, no gene assigned.
- 3-oxo-10(R)-hydroxy-octadeca-(6E,8E,12Z)-trienoate [cytosol] ⇌ 3-oxo-10(R)-hydroxy-octadeca-(6E,8E,12Z)-trienoate [peroxisome]. MAR01172, no gene assigned.
- 5-oxo-(6E)-12-epi-LTB4 [cytosol] ⇌ 5-oxo-(6E)-12-epi-LTB4 [peroxisome]. MAR01188, no gene assigned.
- 3-oxo-10(S)-hydroxy-octadeca-(6E,8E,12Z)-trienoate [cytosol] ⇌ 3-oxo-10(S)-hydroxy-octadeca-(6E,8E,12Z)-trienoate [peroxisome]. MAR01214, no gene assigned.
- 20-COOH-10,11-dihydro-LTB4 [cytosol] → 20-COOH-10,11-dihydro-LTB4 [peroxisome]. MAR01242, no gene assigned. Closed in the default model.
- 10,11-dihydro-LTB4-CoA [cytosol] → 10,11-dihydro-LTB4-CoA [peroxisome]. MAR01268, no gene assigned. Closed in the default model.
- 10,11-dihydro-12-epi-LTB4 [cytosol] → 10,11-dihydro-12-epi-LTB4 [peroxisome]. MAR01283, no gene assigned. Closed in the default model.
- (R)-mevalonate [cytosol] ⇌ (R)-mevalonate [peroxisome]. MAR01443, encoded by SLC16A1. PMID 17180682.
- estrone-2,3-quinone [cytosol] → estrone-2,3-quinone [peroxisome]. MAR02067, no gene assigned. Closed in the default model.
- estrone-3,4-quinone [cytosol] → estrone-3,4-quinone [peroxisome]. MAR02082, no gene assigned. Closed in the default model.
- 17beta-estradiol-3,4-quinone [cytosol] → 17beta-estradiol-3,4-quinone [peroxisome]. MAR02093, no gene assigned. Closed in the default model.
- 17beta-estradiol-2,3-quinone [cytosol] → 17beta-estradiol-2,3-quinone [peroxisome]. MAR02104, no gene assigned. Closed in the default model.
- (6Z,9Z,12Z,15Z,18Z)-tetracosapentaenoyl-CoA [cytosol] ⇌ (6Z,9Z,12Z,15Z,18Z)-tetracosapentaenoyl-CoA [peroxisome]. MAR02407, encoded by ABCD1.
- (6Z,9Z,12Z,15Z,18Z,21Z)-tetracosahexaenoyl-CoA [cytosol] ⇌ (6Z,9Z,12Z,15Z,18Z,21Z)-tetracosahexaenoyl-CoA [peroxisome]. MAR02509, encoded by ABCD1.
- 5-oxo-EPE [cytosol] ⇌ 5-oxo-EPE [peroxisome]. MAR02547, no gene assigned.
- ATP [cytosol] + H2O [cytosol] + propanoyl-CoA [cytosol] → ADP [cytosol] + H+ [cytosol] + Pi [cytosol] + propanoyl-CoA [peroxisome]. MAR03008, encoded by IDH3G or PDZD4 or ABCD1 or SLC6A8 or PNCK or DUSP9 or SSR4 or SRPK3 or BCAP31 or PLXNB3 or L1CAM. PMID 18619829. Closed in the default model.
- (13Z)-eicosenoyl-CoA [cytosol] + ATP [cytosol] + H2O [cytosol] → (13Z)-eicosenoyl-CoA [peroxisome] + ADP [cytosol] + H+ [cytosol] + Pi [cytosol]. MAR03017, encoded by IDH3G or PDZD4 or ABCD1 or SLC6A8 or PNCK or DUSP9 or SSR4 or SRPK3 or BCAP31 or PLXNB3 or L1CAM. PMID 18619829.
- tricosanoyl-CoA [cytosol] ⇌ tricosanoyl-CoA [peroxisome]. MAR03018, encoded by ABCD1.
- (15Z)-tetracosenoyl-CoA [cytosol] → (15Z)-tetracosenoyl-CoA [peroxisome]. MAR03020, encoded by ABCD1.
- 12,15,18,21-tetracosatetraenoyl-CoA [cytosol] ⇌ 12,15,18,21-tetracosatetraenoyl-CoA [peroxisome]. MAR03021, encoded by ABCD1.
- hexacosanoyl-CoA [cytosol] ⇌ hexacosanoyl-CoA [peroxisome]. MAR03022, encoded by ABCD1. PMID 18757502.
- hexacosenoyl-CoA [cytosol] → hexacosenoyl-CoA [peroxisome]. MAR03023, encoded by ABCD1.
- (9Z,12Z,15Z,18Z,21Z)-tetracosapentaenoyl-CoA [cytosol] ⇌ (9Z,12Z,15Z,18Z,21Z)-tetracosapentaenoyl-CoA [peroxisome]. MAR03024, encoded by ABCD1.
- (9Z,12Z,15Z,18Z)-tetracosatetraenoyl-CoA [cytosol] ⇌ (9Z,12Z,15Z,18Z)-tetracosatetraenoyl-CoA [peroxisome]. MAR03025, encoded by ABCD1.
- AMP [peroxisome] + ATP [cytosol] → AMP [cytosol] + ATP [peroxisome]. MAR03473, encoded by SLC25A17. PMID 16756494, 9874197, 12445829, 14598172, 18406340, 9759482.
- H2O2 [cytosol] ⇌ H2O2 [peroxisome]. MAR03947, no gene assigned.
- isopentenyl-pPP [cytosol] ⇌ isopentenyl-pPP [peroxisome]. MAR03948, no gene assigned.
- hydroxypyruvate [cytosol] → hydroxypyruvate [peroxisome]. MAR04469, no gene assigned. Closed in the default model.
- H2O [cytosol] → H2O [peroxisome]. MAR04890, no gene assigned. PMID 3888072, 4684694. Closed in the default model.
- O2 [cytosol] ⇌ O2 [peroxisome]. MAR04900, no gene assigned.
- ADP [cytosol] + ATP [peroxisome] ⇌ ADP [peroxisome] + ATP [cytosol]. MAR04908, encoded by NME1-NME2 or NME3 or NME4 or NME5 or NME7 or AK9 or NME6 or NME1 or NME2. PMID 1459, 18406340, 8132483, 14598172.
- CoA [cytosol] → CoA [peroxisome]. MAR04915, no gene assigned. PMID 14598172. Closed in the default model.
- CO2 [cytosol] ⇌ CO2 [peroxisome]. MAR04924, no gene assigned. PMID 3888072, 911815.
- formyl-CoA [cytosol] ⇌ formyl-CoA [peroxisome]. MAR04945, no gene assigned. PMID 11300510, 16171773, 18288723, 3768436, 911815.
- H+ [cytosol] + Pi [cytosol] → H+ [peroxisome] + Pi [peroxisome]. MAR05344, no gene assigned. PMID 8691743. Closed in the default model.
- PPi [cytosol] ⇌ PPi [peroxisome]. MAR05346, no gene assigned. PMID 3031070, 6253473.
- propanoyl-CoA [cytosol] → propanoyl-CoA [peroxisome]. MAR05362, no gene assigned. Closed in the default model.
- Na+ [cytosol] → Na+ [peroxisome]. MAR05453, no gene assigned. Closed in the default model.
- acylglycerone-phosphate [cytosol] ⇌ acylglycerone-phosphate [peroxisome]. MAR07590, no gene assigned.
- alkyl-glycerone-3-phosphate [cytosol] ⇌ alkyl-glycerone-3-phosphate [peroxisome]. MAR07596, no gene assigned.
- glyoxalate [cytosol] → glyoxalate [peroxisome]. MAR07707, no gene assigned. Closed in the default model.
- NAD+ [peroxisome] → NAD+ [cytosol]. MAR07771, no gene assigned. Closed in the default model.
- NADH [cytosol] → NADH [peroxisome]. MAR07775, no gene assigned.
- NADP+ [peroxisome] → NADP+ [cytosol]. MAR07777, no gene assigned.
- NADPH [cytosol] → NADPH [peroxisome]. MAR07779, no gene assigned.
- ADP [cytosol] → ADP [peroxisome]. MAR07782, no gene assigned. Closed in the default model.
- AMP [cytosol] → AMP [peroxisome]. MAR07783, no gene assigned. Closed in the default model.
- ATP [cytosol] → ATP [peroxisome]. MAR07785, no gene assigned. Closed in the default model.
- FADH2 [cytosol] → FADH2 [peroxisome]. MAR07788, no gene assigned. Closed in the default model.
- FAD [cytosol] → FAD [peroxisome]. MAR07790, no gene assigned. Closed in the default model.
- 1-piperideine-6-carboxylate [cytosol] → 1-piperideine-6-carboxylate [peroxisome]. MAR08020, no gene assigned. Closed in the default model.
- acetaldehyde [cytosol] ⇌ acetaldehyde [peroxisome]. MAR08359, no gene assigned.
- O2- [cytosol] ⇌ O2- [peroxisome]. MAR08414, no gene assigned.
- hypoxanthine [cytosol] → hypoxanthine [peroxisome]. MAR08754, no gene assigned. Closed in the default model.
- ethanol [cytosol] ⇌ ethanol [peroxisome]. MAR08756, no gene assigned.
- urate [peroxisome] → urate [cytosol]. MAR08860, no gene assigned. Closed in the default model.
- NH3 [cytosol] ⇌ NH3 [peroxisome]. MAR08926, no gene assigned.
- D-arginine [cytosol] ⇌ D-arginine [peroxisome]. MAR09181, no gene assigned.
- OAA [peroxisome] ⇌ OAA [cytosol]. MAR09680, no gene assigned.
- H+ [cytosol] + OAA [cytosol] → H+ [extracellular] + OAA [extracellular]. Transport of Oxaloacetate, Proton Symport, no gene assigned. PMID 10722937. Closed in the default model.
- acetyl-CoA [cytosol] ⇌ acetyl-CoA [nucleus]. MAR01090, no gene assigned.
- H+ [cytosol] ⇌ H+ [nucleus]. MAR01095, no gene assigned.
- deamido-NAD [cytosol] ⇌ deamido-NAD [nucleus]. MAR04274, no gene assigned.
- NH3 [cytosol] ⇌ NH3 [nucleus]. MAR04277, no gene assigned.
- CMP-N-acetylneuraminate [cytosol] → CMP-N-acetylneuraminate [nucleus]. MAR04535, encoded by SLC35A1. Closed in the default model.
- H2O [cytosol] ⇌ H2O [nucleus]. MAR04893, no gene assigned.
- O2 [cytosol] ⇌ O2 [nucleus]. MAR04904, no gene assigned.
- CoA [cytosol] ⇌ CoA [nucleus]. MAR04916, no gene assigned. PMID 14598172.
- PPi [cytosol] ⇌ PPi [nucleus]. MAR05422, no gene assigned.
- CTP [cytosol] → CTP [nucleus]. MAR05423, no gene assigned. Closed in the default model.
- thioredoxin [cytosol] ⇌ thioredoxin [nucleus]. MAR06617, no gene assigned.
- oxidized thioredoxin [cytosol] ⇌ oxidized thioredoxin [nucleus]. MAR06619, no gene assigned.
- 5-pp-inspP5 [cytosol] ⇌ 5-pp-inspP5 [nucleus]. MAR07653, no gene assigned.
- biocytin [cytosol] ⇌ biocytin [nucleus]. MAR07664, no gene assigned.
- AMP [cytosol] ⇌ AMP [nucleus]. MAR07712, no gene assigned.
- H2O2 [cytosol] ⇌ H2O2 [nucleus]. MAR07763, no gene assigned.
- Pi [cytosol] ⇌ Pi [nucleus]. MAR07764, no gene assigned.
- SAM [cytosol] ⇌ SAM [nucleus]. MAR07765, no gene assigned.
- SAH [cytosol] ⇌ SAH [nucleus]. MAR07767, no gene assigned.
- NAD+ [cytosol] ⇌ NAD+ [nucleus]. MAR07773, no gene assigned.
- ATP [cytosol] ⇌ ATP [nucleus]. MAR07786, no gene assigned.
- GTP [cytosol] ⇌ GTP [nucleus]. MAR07792, no gene assigned.
- ITP [cytosol] → ITP [nucleus]. MAR07795, no gene assigned. Closed in the default model.
- UTP [cytosol] ⇌ UTP [nucleus]. MAR07796, encoded by (NUP160 and NUP133 and NUP37 and NUP98 and NUP107 and NUP43 and NUP85) or NUP50 or NUP188 or NUP93 or NUP88 or NUP155 or NUP153 or NUP214 or NUP210 or NUP42 or NUP54 or NUP58 or NUP210L or RANBP2 or NUP205 or NUP35 or NUP62CL or NUP62 or LENG9.
- dITP [cytosol] → dITP [nucleus]. MAR07855, no gene assigned. Closed in the default model.
- dTTP [cytosol] → dTTP [nucleus]. MAR07857, no gene assigned. Closed in the default model.
- dCTP [cytosol] ⇌ dCTP [nucleus]. MAR07860, no gene assigned.
- dIDP [cytosol] → dIDP [nucleus]. MAR07877, no gene assigned. Closed in the default model.
- [protein]-L-lysine [cytosol] → [protein]-L-lysine [nucleus]. MAR08024, no gene assigned. Closed in the default model.
- [protein]-N6,N6,N6-trimethyl-L-lysine [nucleus] → [protein]-N6,N6,N6-trimethyl-L-lysine [endoplasmic reticulum]. MAR08028, no gene assigned.
- cGMP [cytosol] → cGMP [nucleus]. MAR08082, no gene assigned. Closed in the default model.
- O2- [cytosol] ⇌ O2- [nucleus]. MAR08412, no gene assigned.
- DNA [cytosol] ⇌ DNA [nucleus]. MAR08639, encoded by NUP160 and TPR and NDC1 and NUP133 and NUP37 and SEH1L and NUP50 and AAAS and NUP188 and RAE1 and NUP93 and NUP88 and NUP98 and NUP107 and NUP155 and GLE1 and NUP43 and NUP153 and NUP85 and NUP214 and NUP210 and NUP42 and NUP54 and NUP58 and RANBP2 and AHCTF1 and NUP205 and SEC13 and DDX19B and NUP35 and POM121 and NUP62.
- nicotinamide D-ribonucleotide [cytosol] → nicotinamide D-ribonucleotide [nucleus]. MAR08789, no gene assigned. Closed in the default model.
- phosphatidylinositol-4,5-bisphosphate [cytosol] → phosphatidylinositol-4,5-bisphosphate [nucleus]. MAR08837, no gene assigned. Closed in the default model.
- 1-phosphatidyl-1D-myo-inositol-4-phosphate [cytosol] → 1-phosphatidyl-1D-myo-inositol-4-phosphate [nucleus]. MAR08838, no gene assigned. Closed in the default model.
- 1D-myo-inositol-1,3,4,5,6-pentakisphosphate [cytosol] ⇌ 1D-myo-inositol-1,3,4,5,6-pentakisphosphate [nucleus]. MAR08839, no gene assigned.
- 1D-myo-inositol-1,3,4,6-tetrakisphosphate [cytosol] → 1D-myo-inositol-1,3,4,6-tetrakisphosphate [nucleus]. MAR08840, no gene assigned. Closed in the default model.
- 1D-myo-inositol-1,4-bisphosphate [cytosol] → 1D-myo-inositol-1,4-bisphosphate [nucleus]. MAR08841, no gene assigned. Closed in the default model.
- inositol-1-phosphate [cytosol] → inositol-1-phosphate [nucleus]. MAR08842, no gene assigned. Closed in the default model.
- myo-inositol-hexakisphosphate [cytosol] ⇌ myo-inositol-hexakisphosphate [nucleus]. MAR08843, no gene assigned.
- 1D-myo-inositol-bisdiphosphate-tetrakisphosphate [cytosol] ⇌ 1D-myo-inositol-bisdiphosphate-tetrakisphosphate [nucleus]. MAR08844, no gene assigned.
- triphosphate [cytosol] ⇌ triphosphate [nucleus]. MAR08845, no gene assigned.
- IDP [cytosol] → IDP [nucleus]. MAR08909, no gene assigned. Closed in the default model.
- tetrahydrobiopterin [nucleus] ⇌ tetrahydrobiopterin [cytosol]. MAR09673, no gene assigned.
- tetrahydrobiopterin [cytosol] ⇌ tetrahydrobiopterin [extracellular]. Transport of 5,6,7,8-Tetrahydrobiopterin, no gene assigned. PMID 24870542.
- 1,2-diacylglycerol-LD-TAG pool [nucleus] → 1,2-diacylglycerol-LD-TAG pool [cytosol]. MAR09674, no gene assigned. Closed in the default model.
- 1,2-diacylglycerol-LD-TAG pool [extracellular] ⇌ 1,2-diacylglycerol-LD-TAG pool [cytosol]. Diacylglycerol Transport (EC 2.7.1.107), no gene assigned.
- D-galactosyl-N-acylsphingosine [cytosol] ⇌ D-galactosyl-N-acylsphingosine [lysosome]. MAR00791, no gene assigned.
- SM pool [cytosol] → SM pool [lysosome]. MAR00796, no gene assigned. Closed in the default model.
- SM pool [lysosome] → SM pool [endoplasmic reticulum]. MAR05249, no gene assigned.
- SM pool [cytosol] ⇌ SM pool [endoplasmic reticulum]. MAR00771, no gene assigned.
- sphingosine [cytosol] ⇌ sphingosine [lysosome]. MAR00798, no gene assigned.
- globotriaosylceramide [cytosol] ⇌ globotriaosylceramide [lysosome]. MAR00802, no gene assigned.
- GM1 [cytosol] ⇌ GM1 [lysosome]. MAR00831, no gene assigned.
- psychosine [cytosol] ⇌ psychosine [lysosome]. MAR00913, no gene assigned.
- PAPS [cytosol] → PAPS [lysosome]. MAR00929, no gene assigned. Closed in the default model.
- 4-hydroxy-17beta-estradiol [cytosol] → 4-hydroxy-17beta-estradiol [lysosome]. MAR02087, no gene assigned. Closed in the default model.
- 17beta-estradiol-3,4-semiquinone [cytosol] → 17beta-estradiol-3,4-semiquinone [lysosome]. MAR02090, no gene assigned. Closed in the default model.
- 17beta-estradiol-2,3-semiquinone [cytosol] → 17beta-estradiol-2,3-semiquinone [lysosome]. MAR02101, no gene assigned. Closed in the default model.
- chitobiose [extracellular] → chitobiose [lysosome]. MAR03987, no gene assigned. PMID 17267599.
- H2O [cytosol] → H2O [lysosome]. MAR04887, no gene assigned. PMID 3888072, 4684694.
- ADP [lysosome] + ATP [cytosol] → ADP [cytosol] + ATP [lysosome]. MAR04907, encoded by NME1-NME2 or NME3 or NME4 or NME5 or NME7 or AK9 or NME6 or NME1 or NME2. PMID 1459, 18406340, 8132483, 14598172.
- N-acetylglucosamine [lysosome] → N-acetylglucosamine [cytosol]. MAR04962, no gene assigned. PMID 3988731, 6706970, 7050120.
- N-acetylglucosamine [cytosol] → N-acetylglucosamine [endoplasmic reticulum]. MAR04960, no gene assigned. PMID 3988731, 6706970, 7050120. Closed in the default model.
- Pi [lysosome] → Pi [cytosol]. MAR05047, encoded by SLC25A19. PMID 8691743.
- arginine [lysosome] → arginine [cytosol]. MAR05048, encoded by SLC36A1. PMID 17466261, 7718542, 10049700, 10072483, 10391915, 10574970, 11004451, 11311135, 11389679, 11557028, 11564694, 11742812, 11827462, 12117417, 12824232, 14574404, 14770310, 7690540, 9751058, 9759917, 12883891, 16288981, 1904693, 4424190, 6432599, 9868191, 15465786, 16082501.
- asparagine [lysosome] → asparagine [cytosol]. MAR05049, encoded by SLC36A1. PMID 11452978.
- aspartate [lysosome] → aspartate [cytosol]. MAR05050, encoded by SLC36A1.
- cysteine [lysosome] → cysteine [cytosol]. MAR05051, encoded by SLC36A1. PMID 911815.
- glutamine [lysosome] → glutamine [cytosol]. MAR05052, encoded by SLC36A1. PMID 11311135, 11742806, 15280038, 16785209, 9829974.
- glycine [lysosome] → glycine [cytosol]. MAR05053, encoded by SLC36A1. PMID 16171773, 911815. Closed in the default model.
- histidine [lysosome] → histidine [cytosol]. MAR05054, encoded by SLC36A1. PMID 14770310, 11004451, 15465786, 16082501, 17466261, 7718542, 10049700, 10072483, 10391915, 10574970, 11311135, 11389679, 11557028, 11564694, 11742812, 11827462, 12117417, 12824232, 14574404, 7690540, 9751058, 9759917, 12883891, 16288981, 1904693, 4424190, 6432599, 9868191. Closed in the default model.
- leucine [lysosome] → leucine [cytosol]. MAR05055, encoded by SLC36A1. PMID 911815, 12930836, 16288981.
- lysine [lysosome] → lysine [cytosol]. MAR05056, encoded by SLC36A1. PMID 17466261, 7718542, 10049700, 10072483, 10391915, 10574970, 11004451, 11311135, 11389679, 11557028, 11564694, 11742812, 11827462, 12117417, 12824232, 14574404, 14770310, 7690540, 9751058, 9759917, 12883891, 16288981, 1904693, 4424190, 6432599, 9868191, 15465786, 16082501.
- methionine [lysosome] → methionine [cytosol]. MAR05057, encoded by SLC36A1. PMID 12930836, 16288981, 911815, 10049700, 10574970, 11389679, 11557028, 11564694, 12824232, 14574404.
- phenylalanine [lysosome] → phenylalanine [cytosol]. MAR05058, encoded by SLC36A1. PMID 10049700, 10574970, 11389679, 11557028, 11564694, 12824232, 14574404.
- proline [lysosome] → proline [cytosol]. MAR05059, encoded by SLC36A1. PMID 11004451, 911815. Closed in the default model.
- serine [lysosome] → serine [cytosol]. MAR05060, encoded by SLC36A1. PMID 11004451, 911815.
- tryptophan [lysosome] → tryptophan [cytosol]. MAR05061, encoded by SLC36A1.
- tyrosine [lysosome] → tyrosine [cytosol]. MAR05062, encoded by OCA2 or SLC36A1. PMID 12930836, 16288981, 911815, 10049700, 10574970, 11389679, 11557028, 11564694, 12824232, 14574404.
- valine [lysosome] → valine [cytosol]. MAR05063, encoded by SLC36A1.
- alanine [lysosome] → alanine [cytosol]. MAR05064, encoded by SLC36A1. PMID 4684694, 911815. Closed in the default model.
- isoleucine [lysosome] → isoleucine [cytosol]. MAR05065, encoded by SLC36A1. PMID 11004451, 11078698, 11311135, 11742806, 16785209, 911815.
- threonine [lysosome] → threonine [cytosol]. MAR05066, encoded by SLC36A1. PMID 911815.
- glutamate [lysosome] → glutamate [cytosol]. MAR05067, encoded by SLC36A1.
- GM2A [cytosol] → GM2A [lysosome]. MAR05226, no gene assigned. Closed in the default model.
- apocytochrome-C [cytosol] → apocytochrome-C [lysosome]. MAR05228, no gene assigned. Closed in the default model.
- LPL [cytosol] → LPL [lysosome]. MAR05230, no gene assigned. Closed in the default model.
- [protein]-L-serine [cytosol] → [protein]-L-serine [lysosome]. MAR07199, no gene assigned. Closed in the default model.
- [protein]-L-serine [lysosome] ⇌ [protein]-L-serine [endoplasmic reticulum]. MAR07198, no gene assigned.
- [protein]-L-serine [Golgi apparatus] ⇌ [protein]-L-serine [lysosome]. MAR07432, no gene assigned.
- D-xylose [lysosome] → D-xylose [cytosol]. MAR07252, no gene assigned.
- D-xylose [cytosol] ⇌ D-xylose [extracellular]. MAR08867, encoded by SLC2A3.
- [protein]-L-asparagine [cytosol] ⇌ [protein]-L-asparagine [lysosome]. MAR07283, no gene assigned.
- [protein]-L-asparagine [lysosome] ⇌ [protein]-L-asparagine [endoplasmic reticulum]. MAR07284, no gene assigned.
- mannose [lysosome] → mannose [cytosol]. MAR07430, no gene assigned.
- mannose [cytosol] ⇌ mannose [extracellular]. MAR04973, encoded by SLC2A3 or SLC2A1 or SLC2A2. PMID 12750891.
- mannose [extracellular] + Na+ [extracellular] → mannose [cytosol] + Na+ [cytosol]. MAR04975, encoded by SLC5A9. Closed in the default model.
- UDP-N-acetyl-D-galactosamine [cytosol] ⇌ UDP-N-acetyl-D-galactosamine [lysosome]. MAR07470, no gene assigned.
- AMP [cytosol] → AMP [lysosome]. MAR07711, no gene assigned. Closed in the default model.
- CMP [cytosol] → CMP [lysosome]. MAR07720, no gene assigned. Closed in the default model.
- dTMP [cytosol] → dTMP [lysosome]. MAR07724, no gene assigned. Closed in the default model.
- CoA [cytosol] ⇌ CoA [lysosome]. MAR07730, no gene assigned.
- dephospho-CoA [cytosol] ⇌ dephospho-CoA [lysosome]. MAR07732, no gene assigned.
- H2O2 [cytosol] → H2O2 [lysosome]. MAR07762, no gene assigned. Closed in the default model.
- ATP [cytosol] + 3 H+ [cytosol] + H2O [cytosol] → ADP [cytosol] + 4 H+ [lysosome] + Pi [cytosol]. MAR07799, encoded by ATP6V0A1 or ATP6V1H or ATP6AP1 or ATP6V0A4 or TCIRG1 or ATP6V0B or ATP6V0D2 or ATP6V0D1 or ATP6V0A2 or ATP6V0C. Closed in the default model.
- de-Fuc form of PA6 [extracellular] → de-Fuc form of PA6 [lysosome]. MAR07907, no gene assigned. Closed in the default model.
- 10-formyl-THF [cytosol] ⇌ 10-formyl-THF [lysosome]. MAR07927, no gene assigned.
- pentaglutamyl-folate(DHF) [cytosol] → pentaglutamyl-folate(DHF) [lysosome]. MAR08118, no gene assigned. Closed in the default model.
- dihydrofolate [cytosol] ⇌ dihydrofolate [lysosome]. MAR08131, no gene assigned.
- beta-GalNAc-globoside [cytosol] → beta-GalNAc-globoside [lysosome]. MAR08196, no gene assigned. Closed in the default model.
- alpha-GalNAc-globoside [cytosol] ⇌ alpha-GalNAc-globoside [lysosome]. MAR08200, no gene assigned.
- globoside [cytosol] → globoside [lysosome]. MAR08203, no gene assigned. Closed in the default model.
- sulfatide galactocerebroside [cytosol] → sulfatide galactocerebroside [lysosome]. MAR08208, no gene assigned. Closed in the default model.
- digalactosylceramide [cytosol] ⇌ digalactosylceramide [lysosome]. MAR08216, no gene assigned.
- N-acetylgalactosamine [lysosome] → N-acetylgalactosamine [cytosol]. MAR08370, no gene assigned.
- N-acetylgalactosamine [cytosol] → N-acetylgalactosamine [Golgi apparatus]. MAR08193, no gene assigned. Closed in the default model.
- N-acetylgalactosamine [cytosol] → N-acetylgalactosamine [extracellular]. N-Acetylgalactosamine Export, no gene assigned. PMID 25901891.
- maltose [cytosol] → maltose [lysosome]. MAR08588, no gene assigned. Closed in the default model.
- maltotriose [cytosol] ⇌ maltotriose [lysosome]. MAR08590, no gene assigned.
- methanol [cytosol] → methanol [lysosome]. MAR08753, no gene assigned. Closed in the default model.
- galactose [lysosome] → galactose [cytosol]. MAR08765, no gene assigned.
- galactose [cytosol] → galactose [extracellular]. MAR04858, encoded by SLC2A3 or SLC2A1 or SLC2A8 or SLC2A2 or SLC2A10. PMID 11780753, 11882499, 12750891, 16669350, 1701966, 3399500. Closed in the default model.
- galactose [extracellular] + Na+ [extracellular] → galactose [cytosol] + Na+ [cytosol]. MAR08876, encoded by SLC5A9. Closed in the default model.
- galactose [extracellular] + 2 H+ [extracellular] ⇌ galactose [cytosol] + 2 H+ [cytosol]. D-Galactose Transport via Proton Symport (EC 2.4.1.92), encoded by SLC5A1. PMID 11024018, 11034615, 12748858, 2490366, 8063771.
- galactose [extracellular] + 2 Na+ [extracellular] → galactose [cytosol] + 2 Na+ [cytosol]. MAR08877, encoded by SLC5A1.
- ATP [cytosol] + galactose [extracellular] + H2O [cytosol] + 2 Na+ [extracellular] → ADP [cytosol] + galactose [cytosol] + H+ [cytosol] + 2 Na+ [cytosol] + Pi [cytosol]. Transport of D-Galactose from Extracellular Space to Cytosol of Mucosal Cells in Small Intestine, encoded by SLC5A1. PMID 20522896, 14642859.
- UDP [cytosol] ⇌ UDP [lysosome]. MAR08858, no gene assigned.
- 6-deoxy-L-galactose [lysosome] → 6-deoxy-L-galactose [cytosol]. MAR08875, no gene assigned.
- glucose [lysosome] → glucose [cytosol]. MAR08885, no gene assigned.
- glucose [cytosol] → glucose [extracellular]. MAR05029, encoded by SLC2A3 or SLC2A9 or SLC2A1 or SLC2A11 or SLC2A8 or SLC5A2 or SLC2A5 or SLC2A12 or SLC2A6 or SLC2A2 or SLC2A14 or SLC2A4 or SLC2A7 or SLC2A10. PMID 11780753, 11780754, 11882499, 16314530, 16669350, 9770484. Closed in the default model.
- glucose [extracellular] + Na+ [extracellular] → glucose [cytosol] + Na+ [cytosol]. MAR05450, encoded by SLC5A9 or SLC5A2 or SLC5A12 or SLC5A10 or SLC5A11. PMID 12748858. Closed in the default model.
- glucose [cytosol] ⇌ glucose [Golgi apparatus]. MAR07675, encoded by SLC2A1.
- glucose [cytosol] ⇌ glucose [endoplasmic reticulum]. MAR05027, encoded by SLC2A1. PMID 11780753, 11780754, 11882499, 16314530, 16669350, 9770484.
- glucose [endoplasmic reticulum] → glucose [extracellular]. Glucose Transport via Membrane Vesicle (EC 3.2.1.31), no gene assigned. PMID 11882499. Closed in the default model.
- glucose [extracellular] + 2 Na+ [extracellular] → glucose [cytosol] + 2 Na+ [cytosol]. MAR08884, encoded by SLC5A1.
- glucose [extracellular] + 2 H+ [extracellular] ⇌ glucose [cytosol] + 2 H+ [cytosol]. Transport of D-Glucose  via Proton Symport (EC 3.2.1.50), encoded by SLC5A1. PMID 11024018, 11034615, 12748858, 2490366, 8063771.
- ATP [cytosol] + glucose [extracellular] + H2O [cytosol] + 2 Na+ [extracellular] → ADP [cytosol] + glucose [cytosol] + H+ [cytosol] + 2 Na+ [cytosol] + Pi [cytosol]. Transport of D-Glucose from Extracellular Space to Cytosol of Mucosal Cells in Small Intestine, encoded by SLC5A1. PMID 20522896, 14642859.
- H+ [cytosol] + L-iduronic acid [cytosol] ⇌ H+ [lysosome] + L-iduronic acid [lysosome]. MAR08908, encoded by SLC17A5.
- fatty acid pool [lysosome] → fatty acid pool [cytosol]. MAR09672, no gene assigned.
- fatty acid pool [cytosol] → fatty acid pool [extracellular]. MAR08720, no gene assigned. Closed in the default model.
- fatty acid pool [cytosol] ⇌ fatty acid pool [peroxisome]. fatty acid pool transport (Cytosol to Peroxisome), no gene assigned.
- CDP-diacylglycerol-LD-PI pool [lysosome] → CDP-diacylglycerol-LD-PI pool [endoplasmic reticulum]. MAR00612, no gene assigned.
- N-acetylglucosamine [lysosome] → N-acetylglucosamine [endoplasmic reticulum]. MAR04961, no gene assigned. PMID 3988731, 6706970, 7050120. Closed in the default model.
- PI pool [lysosome] → PI pool [endoplasmic reticulum]. MAR05250, no gene assigned.
- PI pool [cytosol] ⇌ PI pool [endoplasmic reticulum]. MAR00467, no gene assigned.
- PC-LD pool [lysosome] → PC-LD pool [endoplasmic reticulum]. MAR05251, no gene assigned.
- PC-LD pool [cytosol] ⇌ PC-LD pool [endoplasmic reticulum]. MAR00461, encoded by PCTP.
- PE-LD pool [lysosome] → PE-LD pool [endoplasmic reticulum]. MAR05252, no gene assigned.
- 2 PE-LD pool [cytosol] ⇌ 2 PE-LD pool [endoplasmic reticulum]. Transport of Lysophosphatidylethanolamine, encoded by FABP1. PMID 9555061, 18511927, 9054409, 9082452, 19019918.
- PS-LD pool [lysosome] → PS-LD pool [endoplasmic reticulum]. MAR05253, no gene assigned.
- PS-LD pool [cytosol] ⇌ PS-LD pool [endoplasmic reticulum]. MAR00466, no gene assigned.
- 2-lysolecithin pool [lysosome] → 2-lysolecithin pool [endoplasmic reticulum]. MAR05255, no gene assigned.
- 2-lysolecithin pool [cytosol] ⇌ 2-lysolecithin pool [endoplasmic reticulum]. MAR00462, no gene assigned.
- (10Z)-heptadecenoic acid [lysosome] → (10Z)-heptadecenoic acid [cytosol]. MAR09738, no gene assigned.
- (11Z,14Z)-eicosadienoic acid [lysosome] → (11Z,14Z)-eicosadienoic acid [cytosol]. MAR09739, no gene assigned.
- (11Z,14Z,17Z)-eicosatrienoic acid [lysosome] → (11Z,14Z,17Z)-eicosatrienoic acid [cytosol]. MAR09740, no gene assigned.
- (13Z)-eicosenoic acid [lysosome] → (13Z)-eicosenoic acid [cytosol]. MAR09741, no gene assigned.
- (13Z)-octadecenoic acid [lysosome] → (13Z)-octadecenoic acid [cytosol]. MAR09742, no gene assigned.
- (13Z,16Z)-docosadienoic acid [lysosome] → (13Z,16Z)-docosadienoic acid [cytosol]. MAR09743, no gene assigned.
- (4Z,7Z,10Z,13Z,16Z)-DPA [lysosome] → (4Z,7Z,10Z,13Z,16Z)-DPA [cytosol]. MAR09744, no gene assigned.
- (6Z,9Z)-octadecadienoic acid [lysosome] → (6Z,9Z)-octadecadienoic acid [cytosol]. MAR09745, no gene assigned.
- (6Z,9Z,12Z,15Z,18Z)-TPA [lysosome] → (6Z,9Z,12Z,15Z,18Z)-TPA [cytosol]. MAR09746, no gene assigned.
- (6Z,9Z,12Z,15Z,18Z,21Z)-THA [lysosome] → (6Z,9Z,12Z,15Z,18Z,21Z)-THA [cytosol]. MAR09747, no gene assigned.
- (7Z)-octadecenoic acid [lysosome] → (7Z)-octadecenoic acid [cytosol]. MAR09748, no gene assigned.
- (7Z)-tetradecenoic acid [lysosome] → (7Z)-tetradecenoic acid [cytosol]. MAR09749, no gene assigned.
- (9E)-tetradecenoic acid [lysosome] → (9E)-tetradecenoic acid [cytosol]. MAR09750, no gene assigned.
- (9Z,12Z,15Z,18Z)-TTA [lysosome] → (9Z,12Z,15Z,18Z)-TTA [cytosol]. MAR09751, no gene assigned.
- (9Z,12Z,15Z,18Z,21Z)-TPA [lysosome] → (9Z,12Z,15Z,18Z,21Z)-TPA [cytosol]. MAR09752, no gene assigned.
- 10,13,16,19-docosatetraenoic acid [lysosome] → 10,13,16,19-docosatetraenoic acid [cytosol]. MAR09753, no gene assigned.
- 10,13,16-docosatriynoic acid [lysosome] → 10,13,16-docosatriynoic acid [cytosol]. MAR09754, no gene assigned.
- 12,15,18,21-tetracosatetraenoic acid [lysosome] → 12,15,18,21-tetracosatetraenoic acid [cytosol]. MAR09755, no gene assigned.

Subsystem: Transport reactions